I46 (AGStecher/OMM12-Resource): coenzyme B biosynthesis
Organism: [Clostridium] innocuum
4 reactions and 1 gene.

1. Isocitrate:NAD+ oxidoreductase (decarboxylating) (rxn00505_c0), EC 1.1.1.87, 1.1.1.286
   NAD + Isocitrate => CO2 + NADH + 2-Oxoglutarate  (cytosol)
   Genes: QQR25665_1

2. (1R,2S)-1-hydroxybutane-1,2,4-tricarboxylate:NAD+ oxidoreductase (decarboxylating) (rxn01419_c0), EC 1.1.1.87, 1.1.1.286
   NAD + Homoisocitrate => CO2 + NADH + 2-Oxoadipate  (cytosol)
   Genes: QQR25665_1

3. Isocitrate:NAD+ oxidoreductase (decarboxylating) (rxn15056_c0), EC 1.1.1.87, 1.1.1.286
   NAD + D-threo-Isocitric acid => CO2 + NADH + 2-Oxoglutarate  (cytosol)
   Genes: QQR25665_1

4. Isocitrate:NAD+ oxidoreductase (decarboxylating) (rxn15057_c0), EC 1.1.1.87, 1.1.1.286
   NAD + D-erythro-Isocitric acid => CO2 + NADH + 2-Oxoglutarate  (cytosol)
   Genes: QQR25665_1